Fructose and mannose metabolism in Enterococcus faecalis TUSoD Ef11
Subsystem of AGORA2 Enterococcus faecalis TUSoD Ef11, a genome-scale metabolic model of Enterococcus faecalis TUSoD Ef11, version 2.01. It holds 21 reactions and 36 genes.

- ATP + Erythritol <-> ADP + D-Erythritol 4-phosphate in the cytosol. ATP:erythritol 4-phosphotransferase, encoded by HMPREF0347_RS15235 or WP_002357138.1.
- beta-D-fructofuranose 2,6-bisphosphate(4-) + H2O -> D-Fructose 6-phosphate + phosphate in the cytosol. Fructose-2, 6-Bisphosphate 2-Phosphatase (EC 3.1.3.46), encoded by HMPREF0347_RS21705 or HMPREF0347_RS21710 or WP_002392521.1.
- ADP + D-Fructose 6-phosphate <-> AMP + D-Fructose 1,6-bisphosphate + H+ in the cytosol. ADP:D-fructose-6-phosphate 1-phosphotransferase, encoded by WP_002365270.1 or WP_016630091.1 or HMPREF0347_RS11400.
- D-Fructose 6-phosphate + ITP(3-) <-> D-Fructose 1,6-bisphosphate + H+ + IDP(3-) in the cytosol. ITP:D-fructose-6-phosphate 1-phosphotransferase, encoded by HMPREF0347_RS19290.
- D-Mannitol 1-phosphate + NAD+ <-> D-Fructose 6-phosphate + H+ + NADH in the cytosol. mannitol-1-phosphate 5-dehydrogenase (EC 1.1.1.17), encoded by (WP_002355280.1 or HMPREF0347_RS20290) or (HMPREF0347_RS20290 or WP_002355280.1).
- D-Mannose 6-phosphate <-> D-Fructose 6-phosphate in the cytosol. Mannose-6-Phosphate Isomerase (EC 5.3.1.8), encoded by HMPREF0347_RS12815 or WP_002356580.1.
- NAD+ + D-Sorbitol 6-phosphate <-> D-Fructose 6-phosphate + H+ + NADH in the cytosol. sorbitol-6-phosphate dehydrogenase (EC 1.1.1.140), encoded by (WP_002355987.1 or HMPREF0347_RS18875) or (WP_002355987.1 or HMPREF0347_RS18875).
- D-Fructose 6-phosphate + UTP -> D-Fructose 1,6-bisphosphate + H+ + UDP in the cytosol. UTP:D-Fructose-6-Phosphate 1-Phosphotransferase, encoded by HMPREF0347_RS19290.
- ATP + L-fucose -> ADP + L-Fucose 1-phosphate + H+ in the cytosol. Fucokinase (EC 2.7.1.52), encoded by HMPREF0347_RS19395 or WP_002355534.1 or HMPREF0347_RS19515 or WP_002355559.1.
- ATP + D-Mannose -> ADP + H+ + D-Mannose 6-phosphate in the cytosol. Hexokinase (D-Mannose:ATP) (EC 2.7.1.1, 2.7.1.7), no gene assigned.
- D-Mannose 1-phosphate <-> D-Mannose 6-phosphate in the cytosol. Phosphomannomutase (EC 5.4.2.8), encoded by HMPREF0347_RS13380.
- L-Rhamnose <-> L-Rhamnulose in the cytosol. L-rhamnose isomerase (EC 5.3.1.14), encoded by (WP_002389636.1 or HMPREF0347_RS20190) or (WP_002389636.1 or HMPREF0347_RS20190).
- ATP + L-Rhamnulose -> ADP + H+ + L-Rhamnulose 1-phosphate in the cytosol. rhamnulokinase (EC 2.7.1.5), encoded by HMPREF0347_RS20195 or WP_002364952.1.
- L-Rhamnulose 1-phosphate <-> Dihydroxyacetone phosphate + (S)-lactaldehyde in the cytosol. Rhamnulose-1-phosphate aldolase (EC 4.1.2.19), encoded by WP_002363003.1 or HMPREF0347_RS20185.
- D-Fructose 1-phosphate <-> Dihydroxyacetone phosphate + D-Glyceraldehyde in the cytosol. D-Fructose 1-Phosphate D-Glyceraldehyde-3-Phosphate-Lyase (EC 4.1.2.13), encoded by HMPREF0347_RS09215.
- ATP + D-Glyceraldehyde -> ADP + Glyceraldehyde 3-phosphate + H+ in the cytosol. Triokinase (EC 2.7.1.28), encoded by HMPREF0347_RS12565 or WP_002356517.1.
- H2O + NAD+ + Salicylaldehyde <-> 2 H+ + NADH + Salicylic acid, o-Hydroxybenzoic acid in the cytosol. salicylaldehyde:NAD+ oxidoreductase, encoded by WP_002381968.1 or HMPREF0347_RS09160.
- D-glucose <-> D-Fructose in the cytosol. xylose isomerase (EC 5.3.1.5), encoded by WP_002357685.1 or HMPREF0347_RS17010.
- ATP + D-Fructose -> ADP + D-Fructose 6-phosphate + H+ in the cytosol. Hexokinase (D-Fructose:ATP) (EC 2.7.1.1, 2.7.1.4), encoded by WP_002394196.1 or HMPREF0347_RS09180.
- ATP + D-Fructose -> ADP + D-Fructose 1-phosphate + H+ in the cytosol. Ketohexokinase (EC 2.7.1.3), encoded by HMPREF0347_RS21300.
- D-Tagatose 6-phosphate + UTP <-> H+ + D-Tagatose 1,6-biphosphate + UDP in the cytosol. UTP:D-Tagatose 6-phosphate 1-phosphotransferase, encoded by HMPREF0347_RS19290.

Genes: WP_002365270.1, WP_016630091.1, HMPREF0347_RS11400, HMPREF0347_RS15235, WP_002357138.1, HMPREF0347_RS09215, HMPREF0347_RS21705, HMPREF0347_RS21710, WP_002392521.1, HMPREF0347_RS19395, WP_002355534.1, HMPREF0347_RS19515, WP_002355559.1, WP_002394196.1, HMPREF0347_RS09180, HMPREF0347_RS19290, HMPREF0347_RS21300, WP_002355280.1, HMPREF0347_RS20290, HMPREF0347_RS12815, WP_002356580.1, HMPREF0347_RS13380, WP_002389636.1, HMPREF0347_RS20190, HMPREF0347_RS20195, WP_002364952.1, WP_002363003.1, HMPREF0347_RS20185, WP_002355987.1, HMPREF0347_RS18875, WP_002381968.1, HMPREF0347_RS09160, HMPREF0347_RS12565, WP_002356517.1, WP_002357685.1, HMPREF0347_RS17010